purine ribonucleosides degradation in an organism or community that the file does not name
Subsystem of filtered-Reactions.tbl (DriesClose/Validation-PaRMMoSaHN), a genome-scale metabolic model of an organism or community that the file does not name. It holds 14 reactions and 5 genes.

- Phosphate + Adenosine ⇌ Adenine + Ribose 1-phosphate in the cytosol. Adenosine:phosphate alpha-D-ribosyltransferase (EC 2.4.2.1), encoded by OCPOBL_15865. KEGG R01561; MetaNetX MNXR103343.
- Phosphate + Deoxyadenosine ⇌ Adenine + deoxyribose-1-phosphate in the cytosol. Deoxyadenosine:orthophosphate ribosyltransferase (EC 2.4.2.1), encoded by OCPOBL_15865. KEGG R02557; MetaNetX MNXR103344.
- Phosphate + Deoxyguanosine ⇌ Guanine + deoxyribose-1-phosphate in the cytosol. Deoxyguanosine:orthophosphate ribosyltransferase (EC 2.4.2.1), encoded by OCPOBL_15865. KEGG R01969; MetaNetX MNXR103346.
- Phosphate + Guanosine ⇌ Ribose 1-phosphate + Guanine in the cytosol. guanosine:phosphate alpha-D-ribosyltransferase (EC 2.4.2.1), encoded by OCPOBL_15865. KEGG R02147; MetaNetX MNXR103345.
- Ribose 1-phosphate ⇌ ribose-5-phosphate in the cytosol. D-Ribose 1,5-phosphomutase (EC 5.4.2.7, 2.7.5.6), encoded by OCPOBL_01115 or OCPOBL_11070 or OCPOBL_15870 or OCPOBL_27330. MetaNetX MNXR106810.
- Phosphate + Inosine ⇌ Ribose 1-phosphate + HYXN in the cytosol. inosine:phosphate alpha-D-ribosyltransferase (EC 2.4.2.1), encoded by OCPOBL_15865. KEGG R01863; MetaNetX MNXR103347.
- Phosphate + Deoxyinosine ⇌ HYXN + deoxyribose-1-phosphate in the cytosol. Deoxyinosine:orthophosphate ribosyltransferase (EC 2.4.2.1), encoded by OCPOBL_15865. KEGG R02748; MetaNetX MNXR103348.
- Phosphate + Deoxyuridine ⇌ Uracil + deoxyribose-1-phosphate in the cytosol. deoxyuridine:orthophosphate 2-deoxy-D-ribosyltransferase (EC 2.4.2.1), encoded by OCPOBL_15865. KEGG R02484; MetaNetX MNXR97818.
- deoxyribose-1-phosphate ⇌ deoxyribose-5-phosphate in the cytosol. 2-Deoxy-D-ribose 1-phosphate 1,5-phosphomutase (EC 5.4.2.7, 2.7.5.6), encoded by OCPOBL_01115 or OCPOBL_11070 or OCPOBL_15870. KEGG R02749; MetaNetX MNXR103116.
- Phosphate + Nebularine ⇌ Ribose 1-phosphate + Purine in the cytosol. purine-nucleoside:phosphate ribosyltransferase (EC 2.4.2.1), encoded by OCPOBL_15865. KEGG R08368; MetaNetX MNXR103350.
- Ribose 1-phosphate ⇌ alpha-D-Ribose 5-phosphate in the cytosol. D-Ribose 1,5-phosphomutase (EC 5.4.2.7, 2.7.5.6), encoded by OCPOBL_01115 or OCPOBL_11070 or OCPOBL_15870 or OCPOBL_27330.
- Phosphate + N-Ribosylnicotinamide → H+ + Ribose 1-phosphate + Nicotinamide in the cytosol. N-Ribosylnicotinamide:orthophosphate ribosyltransferase (EC 2.4.2.1), encoded by OCPOBL_15865. KEGG R02294; MetaNetX MNXR103048.
- Phosphate + Nicotinate D-ribonucleoside → H+ + Ribose 1-phosphate + Niacin in the cytosol. Nicotinate D-ribonucleoside:orthophosphate ribosyltransferase (EC 2.4.2.1), encoded by OCPOBL_15865. KEGG R02295; MetaNetX MNXR102011.
- Phosphate + Xanthosine → Ribose 1-phosphate + XAN in the cytosol. Xanthosine:orthophosphate ribosyltransferase (EC 2.4.2.1), encoded by OCPOBL_15865. KEGG R02297; MetaNetX MNXR103349.